# beta-Alanine Metabolism (SMP0429627)

Organism: Helicobacter bilis ATCC 43879
Category: Metabolite Pathway / Metabolic
Propagated by homology from SMP0000915

## Description
Beta-Alanine metabolism starts as a product of aspartate metabolism. Aspartate is decarboxylated by aspartate 1-decarboxylase, releasing carbon dioxide and beta-alanine. Beta-Alanine is then metabolized through a pantothenate synthease resulting in pantothenic acid. Pantothenic acid then undergoes phosphorylation through an ATP-driven pantothenate kinase, resulting in D-4-phosphopantothenate. Pantothenate, vitamin B5, is a precursor for synthesis of 4'-phosphopantetheine moiety of coenzyme A and acyl carrier protein. Plants and microorganisms can synthesize pantothenate de novo, but animals must obtain it from diet. Enzymes of beta-alanine metabolism are targets for anti-microbial drugs.